# Carbon metabolism - Vagococcus zengguangii
KEGG pathway vao01200
Organism: Vagococcus zengguangii (Prokaryotes > Bacteria > Bacilli > Vagococcus)
Projected from a reference pathway through KEGG orthologs, so not all of it need apply to this organism.
Only part of this genome's gene assignments is listed here.
Class: Pathway map

Pentose phosphate pathway, oxidative phase, glucose-6P => ribulose-5P (module M00006, complete in this genome):
1. beta-D-Glucose 6-phosphate => D-Glucono-1,5-lactone 6-phosphate. beta-D-Glucose 6-phosphate + NADP+ <=> D-Glucono-1,5-lactone 6-phosphate + NADPH + H+ (R02736, EC 1.1.1.363, 1.1.1.49). Catalysed by glucose-6-phosphate 1-dehydrogenase: FA707_08240. Alternatively: beta-D-Glucose 6-phosphate + NAD+ <=> D-Glucono-1,5-lactone 6-phosphate + NADH + H+ (R10907, EC 1.1.1.363). Catalysed by glucose-6-phosphate 1-dehydrogenase: FA707_08240.
2. D-Glucono-1,5-lactone 6-phosphate => 6-Phospho-D-gluconate. D-Glucono-1,5-lactone 6-phosphate + H2O <=> 6-Phospho-D-gluconate (R02035, EC 3.1.1.31). Catalysed by 6-phosphogluconolactonase: FA707_01730.
3. 6-Phospho-D-gluconate => D-Ribulose 5-phosphate. 6-Phospho-D-gluconate + NADP+ <=> D-Ribulose 5-phosphate + CO2 + NADPH + H+ (R01528, EC 1.1.1.44). Catalysed by 6-phosphogluconate dehydrogenase: gnd (FA707_00560), gndA (FA707_03335). Alternatively: 6-Phospho-D-gluconate + NAD+ <=> D-Ribulose 5-phosphate + CO2 + NADH + H+ (R10221, EC 1.1.1.343). Catalysed by 6-phosphogluconate dehydrogenase: gnd, gndA.

Glycolysis, core module involving three-carbon compounds (module M00002, complete in this genome):
1. Glycerone phosphate <=> D-Glyceraldehyde 3-phosphate. D-Glyceraldehyde 3-phosphate <=> Glycerone phosphate (R01015, EC 5.3.1.1). Catalysed by triosephosphate isomerase (TIM): FA707_05785.
2. D-Glyceraldehyde 3-phosphate <=> 3-Phospho-D-glyceroyl phosphate. D-Glyceraldehyde 3-phosphate + Orthophosphate + NAD+ <=> 3-Phospho-D-glyceroyl phosphate + NADH + H+ (R01061, EC 1.2.1.12). Catalysed by glyceraldehyde 3-phosphate dehydrogenase (phosphorylating): gap (FA707_05795).
3. 3-Phospho-D-glyceroyl phosphate <=> 3-Phospho-D-glycerate. Reaction R01512.
4. 3-Phospho-D-glycerate <=> 2-Phospho-D-glycerate. 2-Phospho-D-glycerate <=> 3-Phospho-D-glycerate (R01518, EC 5.4.2.11). Catalysed by 2,3-bisphosphoglycerate-dependent phosphoglycerate mutase: gpmA (FA707_00270).
5. 2-Phospho-D-glycerate <=> Phosphoenolpyruvate. Reaction R00658.
6. Phosphoenolpyruvate => Pyruvate. ATP + Pyruvate <=> ADP + Phosphoenolpyruvate (R00200, EC 2.7.1.40). Catalysed by pyruvate kinase: pyk (FA707_03810).

Pentose phosphate pathway, non-oxidative phase, fructose-6P => ribose-5P (module M00007, complete in this genome):
1. D-Fructose 6-phosphate + D-Glyceraldehyde 3-phosphate <=> D-Erythrose 4-phosphate + D-Xylulose 5-phosphate (R01067, EC 2.2.1.1). Catalysed by transketolase: tkt (FA707_04265).
2. D-Erythrose 4-phosphate + D-Fructose 6-phosphate <=> Sedoheptulose 7-phosphate + D-Glyceraldehyde 3-phosphate. Sedoheptulose 7-phosphate + D-Glyceraldehyde 3-phosphate <=> D-Erythrose 4-phosphate + D-Fructose 6-phosphate (R08575, EC 2.2.1.2). Catalysed by transaldolase: fsa (FA707_06310).
3. Sedoheptulose 7-phosphate + D-Glyceraldehyde 3-phosphate <=> D-Ribose 5-phosphate + D-Xylulose 5-phosphate (R01641, EC 2.2.1.1). Catalysed by transketolase: tkt.
4. D-Xylulose 5-phosphate <=> D-Ribulose 5-phosphate. Reaction R01529.
5. D-Ribulose 5-phosphate <=> D-Ribose 5-phosphate. D-Ribose 5-phosphate <=> D-Ribulose 5-phosphate (R01056, EC 5.3.1.6). Catalysed by ribose 5-phosphate isomerase A: rpiA (FA707_00275).

Pyruvate oxidation, pyruvate => acetyl-CoA (module M00307, complete in this genome):
1. Pyruvate + Thiamin diphosphate => 2-(alpha-Hydroxyethyl)thiamine diphosphate. Pyruvate + Thiamin diphosphate <=> 2-(alpha-Hydroxyethyl)thiamine diphosphate + CO2 (R00014, EC 1.2.4.1). Catalysed by pyruvate dehydrogenase E1 component subunit alpha: pdhA (FA707_07600).
2. 2-(alpha-Hydroxyethyl)thiamine diphosphate + Enzyme N6-(lipoyl)lysine <=> [Dihydrolipoyllysine-residue acetyltransferase] S-acetyldihydrolipoyllysine + Thiamin diphosphate (R03270, EC 1.2.4.1). Catalysed by pyruvate dehydrogenase E1 component subunit alpha: pdhA.
3. [Dihydrolipoyllysine-residue acetyltransferase] S-acetyldihydrolipoyllysine => Acetyl-CoA + Enzyme N6-(dihydrolipoyl)lysine. Reaction R02569.
Alternative to steps 1-3: Pyruvate => Acetyl-CoA. Pyruvate + CoA + NAD+ <=> Acetyl-CoA + CO2 + NADH + H+ (R00209, EC 1.2.1.104). Catalysed by pyruvate dehydrogenase E1 component subunit alpha: pdhA; dihydrolipoyl dehydrogenase: lpdA (FA707_06650), lpdA (FA707_07585). Alternatively: 2 Reduced ferredoxin + Acetyl-CoA + CO2 + 2 H+ <=> 2 Oxidized ferredoxin + Pyruvate + CoA (R01196, EC 1.2.7.1). Catalysed by pyruvate-ferredoxin/flavodoxin oxidoreductase: nifJ (FA707_06375), nifJ (FA707_07510). Alternatively: Pyruvate + CoA + Oxidized flavodoxin <=> Acetyl-CoA + CO2 + Reduced flavodoxin (R10866, EC 1.2.8.1). Catalysed by pyruvate-ferredoxin/flavodoxin oxidoreductase: nifJ.
4. Enzyme N6-(dihydrolipoyl)lysine => Enzyme N6-(lipoyl)lysine. Enzyme N6-(dihydrolipoyl)lysine + NAD+ <=> Enzyme N6-(lipoyl)lysine + NADH + H+ (R07618, EC 1.8.1.4). Catalysed by dihydrolipoyl dehydrogenase: lpdA.

Cysteine biosynthesis, serine => cysteine (module M00021, complete in this genome):
1. L-Serine => O-Acetyl-L-serine. L-Serine + Acetyl-CoA <=> O-Acetyl-L-serine + CoA (R00586, EC 2.3.1.30). Catalysed by serine O-acetyltransferase: cysE (FA707_10095).
2. O-Acetyl-L-serine + Hydrogen sulfide => L-Cysteine. O-Acetyl-L-serine + Hydrogen sulfide <=> L-Cysteine + Acetate (R00897, EC 2.5.1.47). Catalysed by cysteine synthase: cysK (FA707_03880).

Further reactions:
Acetyl-CoA => Malonyl-CoA. ATP + Acetyl-CoA + HCO3- <=> ADP + Orthophosphate + Malonyl-CoA (R00742, EC 6.4.1.2). Catalysed by acetyl-CoA carboxylase, biotin carboxylase subunit: accC (FA707_03030); acetyl-CoA carboxylase carboxyl transferase subunit beta: FA707_03035; acetyl-CoA carboxylase biotin carboxyl carrier protein: accB (FA707_03020).
Fumarate <=> (S)-Malate. (S)-Malate <=> Fumarate + H2O (R01082, EC 4.2.1.2). Catalysed by fumarate hydratase, class II: fumC (FA707_03565).
Crotonoyl-CoA <=> (S)-3-Hydroxybutanoyl-CoA. (S)-3-Hydroxybutanoyl-CoA <=> Crotonoyl-CoA + H2O (R03026, EC 4.2.1.150). Catalysed by short-chain-enoyl-CoA hydratase: FA707_01615.
Acetoacetyl-CoA <=> Acetyl-CoA. 2 Acetyl-CoA <=> CoA + Acetoacetyl-CoA (R00238, EC 2.3.1.9). Catalysed by acetyl-CoA C-acetyltransferase: FA707_00630, FA707_01600, FA707_06225.
Pyruvate => Phosphoenolpyruvate. ATP + Pyruvate + Orthophosphate <=> AMP + Phosphoenolpyruvate + Diphosphate (R00206, EC 2.7.9.1). Catalysed by pyruvate, orthophosphate dikinase: ppdK (FA707_00825).
D-Fructose 6-phosphate => D-Fructose 1,6-bisphosphate. ATP + D-Fructose 6-phosphate <=> ADP + D-Fructose 1,6-bisphosphate (R00756, EC 2.7.1.11). Catalysed by 6-phosphofructokinase 1: pfkA (FA707_03805).
Glycine => L-Serine. 5,10-Methylenetetrahydrofolate + Glycine + H2O <=> Tetrahydrofolate + L-Serine (R00945, EC 2.1.2.1). Catalysed by glycine hydroxymethyltransferase: FA707_03635.
Glycine => Ammonia. Glycine + Tetrahydrofolate + NAD+ <=> 5,10-Methylenetetrahydrofolate + Ammonia + CO2 + NADH + H+ (R01221, EC 1.4.1.27). Catalysed by dihydrolipoyl dehydrogenase: lpdA.
Acetyl phosphate <=> Acetyl-CoA. Acetyl-CoA + Orthophosphate <=> CoA + Acetyl phosphate (R00230, EC 2.3.1.8). Catalysed by phosphate acetyltransferase: pta (FA707_00995).
Formate + Tetrahydrofolate => 10-Formyltetrahydrofolate. Tetrahydrofolate + Formate + ATP <=> ADP + Orthophosphate + 10-Formyltetrahydrofolate (R00943, EC 6.3.4.3). Catalysed by formate--tetrahydrofolate ligase: FA707_06030.
10-Formyltetrahydrofolate => 5,10-Methenyltetrahydrofolate. 5,10-Methenyltetrahydrofolate + H2O <=> 10-Formyltetrahydrofolate + H+ (R01655, EC 3.5.4.9). Catalysed by methylenetetrahydrofolate dehydrogenase (NADP+) / methenyltetrahydrofolate cyclohydrolase: FA707_05955; methenyltetrahydrofolate cyclohydrolase: FA707_06035.
5,10-Methenyltetrahydrofolate => 5,10-Methylenetetrahydrofolate. 5,10-Methylenetetrahydrofolate + NADP+ <=> 5,10-Methenyltetrahydrofolate + NADPH (R01220, EC 1.5.1.5). Catalysed by methylenetetrahydrofolate dehydrogenase (NADP+) / methenyltetrahydrofolate cyclohydrolase: FA707_05955.
2-Dehydro-3-deoxy-6-phospho-D-gluconate <=> D-Glyceraldehyde 3-phosphate + Pyruvate (R05605, EC 4.1.2.14). Catalysed by 2-dehydro-3-deoxyphosphogluconate aldolase / (4S)-4-hydroxy-2-oxoglutarate aldolase: eda (FA707_00605).
Dihydrolipoylprotein => Lipoylprotein. Dihydrolipoylprotein + NAD+ <=> Lipoylprotein + NADH + H+ (R03815, EC 1.8.1.4). Catalysed by dihydrolipoyl dehydrogenase: lpdA.
(S)-3-Hydroxybutanoyl-CoA <=> Acetoacetyl-CoA. (S)-3-Hydroxybutanoyl-CoA + NADP+ <=> Acetoacetyl-CoA + NADPH + H+ (R01976, EC 1.1.1.157). Catalysed by 3-hydroxybutyryl-CoA dehydrogenase: FA707_01610.
2-Oxoglutarate => Succinyl-CoA. 2-Oxoglutarate + CoA + NAD+ <=> Succinyl-CoA + CO2 + NADH + H+ (R08549, EC 1.2.1.105). Catalysed by dihydrolipoyl dehydrogenase: lpdA.
L-Serine => Ammonia + Pyruvate. L-Serine <=> Pyruvate + Ammonia (R00220, EC 4.3.1.17). Catalysed by L-serine dehydratase: FA707_07110, sdaAA (FA707_09935), sdaAB (FA707_09940).
Ammonia => Carbamoyl phosphate. ATP + Ammonia + HCO3- <=> ADP + Carbamoyl phosphate + H2O (R00150, EC 2.7.2.2). Catalysed by carbamate kinase: arcC (FA707_07800).

Modules complete in this genome:
Cysteine biosynthesis, serine => cysteine (M00021)
Glycolysis, core module involving three-carbon compounds (M00002)
Pentose phosphate pathway, oxidative phase, glucose-6P => ribulose-5P (M00006)
Glycolysis (Embden-Meyerhof pathway), glucose => pyruvate (M00001)
Pentose phosphate pathway, non-oxidative phase, fructose-6P => ribose-5P (M00007)
Phosphate acetyltransferase-acetate kinase pathway, acetyl-CoA => acetate (M00579)
Pyruvate oxidation, pyruvate => acetyl-CoA (M00307)
